One subsystem of 585528.11 (emmamglass/bacterialvaginosis_interactions), a genome-scale metabolic model of Gardnerella vaginalis ATCC 14018 = JCM 11026: 5 reactions and 5 genes.
The model file names no subsystems; reactions are grouped by the subsystem or pathway that their identifiers have in BiGG, VMH, KEGG or MetaCyc, so a group may be only a fragment of its pathway.
Identifiers like gvg:HMPREF0421_21285 are KEGG genes, often of other species, which seem to stand in for this genome's matching genes.

- 3,4-Dihydroxymandelaldehyde + NADH + H+ ⇌ 3,4-Dihydroxyphenylethyleneglycol + NAD in the cytosol. 3,4-Dihydroxyphenylglycolaldehyde Reductase (EC 1.1.1.1), encoded by gvg:HMPREF0421_21285 or gvg:HMPREF0421_20841.
- p-hydroxyphenylpyruvate → 4-Hydroxy-enol-phenylpyruvate in the cytosol. 3-(4-Hydroxyphenyl)pyruvate keto-enol-isomerase (EC 5.3.2.1), encoded by nop:Nos7524_1812.
- 5-Carboxy-2-oxohept-3-enedioate + H+ → 2-Hydroxyhepta-2,4-dienedioate + CO2 in the cytosol. 5-Oxopent-3-ene-1,2,5-tricarboxylate carboxy-lyase (EC 4.1.1.68), encoded by aad:TC41_0457.
- 2-Oxohept-3-enedioate ⇌ 2-Hydroxyhepta-2,4-dienedioate in the cytosol. rxn02885 (EC 5.3.2.M1, 5.3.3.-), encoded by aad:TC41_0457.
- O2 + L-Dopa → 4-(L-Alanin-3-yl)-2-hydroxy-cis,cis-muconate 6-semialdehyde + H+ in the cytosol. 3,4-Dihydroxy-L-Phenylalanine:Oxygen 4,5-Oxidoreductase (Recyclizing) (EC 1.13.11.-, 1.13.11.29), encoded by mtv:RVBD_0781.

Genes: gvg:HMPREF0421_21285, gvg:HMPREF0421_20841, nop:Nos7524_1812, aad:TC41_0457, mtv:RVBD_0781

Subsystem: Tyrosine metabolism